One subsystem of AGORA2 Streptococcus agalactiae CCUG 47293, a genome-scale metabolic model of Streptococcus agalactiae CCUG 47293, version 2.01: 6 reactions and 6 genes.

- 3-Ethylmalate + CoA + H+ <-> Butanoyl-CoA + glyoxylate + H2O in the cytosol. 3-Ethylmalate glyoxylate-lyase (CoA-butanoylating), encoded by WP_000586353.1.
- glyoxylate + H2O + NAD+ -> 2 H+ + NADH + oxalate(2-) in the cytosol. Glyoxylate Oxidase, encoded by WP_000323650.1. MetaNetX MNXR100304.
- glyoxylate + H+ + NADH -> glycolate + NAD+ in the cytosol. Glycolate dehydrogenase (NAD) (EC 1.1.1.26), encoded by (SAG0076_RS111750 and SAG0076_RS111750) or SAG0076_RS111750. MetaNetX MNXR2759.
- glyoxylate + H+ + NADPH -> glycolate + NADP+ in the cytosol. Glycolate Dehydrogenase (NADP) (EC 1.1.1.79), encoded by SAG0076_RS111750 and SAG0076_RS111750. Rhea 10995; KEGG R00465; MetaNetX MNXR100332.
- CO2 + glycolaldehyde -> H+ + 3-hydroxypyruvate in the cytosol. Glycoaldehyde:CO2 ligase (EC 4.1.1.40), encoded by SAG0076_RS118810 or QOR44_RS02390 [WP_000660666.1]. MetaNetX MNXR3013.
- 3-hydroxypyruvate <-> 2-Hydroxy-3-oxopropanoate in the cytosol. hydroxypyruvate isomerase (EC 5.3.1.22), encoded by lacA [WP_000152527.1]. MetaNetX MNXR3014.

Genes: WP_000586353.1, SAG0076_RS118810, QOR44_RS02390, WP_000323650.1, SAG0076_RS111750, lacA

Subsystem: Glyoxylate and dicarboxylate metabolism